One subsystem of ectocyc (bioasp/meneco), a genome-scale metabolic model of an organism or community that the file does not name: 3 reactions.
The model file names no subsystems; reactions are grouped by the subsystem or pathway that their identifiers have in BiGG, VMH, KEGG or MetaCyc, so a group may be only a fragment of its pathway.

- (S)-methylmalonate-semialdehyde: C4H5O3 + coenzyme A: C21H32N7O16P3S + NAD+: C21H26N7O14P2 + H2O: H2O -> propanoyl-CoA: C24H36N7O17P3S + bicarbonate: CHO3 + NADH: C21H27N7O14P2 + H+: H in the CCO-CYTOSOL. RXN-11213, no gene assigned.
- isobutyryl-CoA: C25H38N7O17P3S + FAD: C27H31N9O15P2 -> methylacrylyl-CoA: C25H36N7O17P3S + FADH2: C27H33N9O15P2 in the CCO-CYTOSOL. 2-Methylpropanoyl-CoA:(acceptor) 2,3-oxidoreductase, no gene assigned.
- methylacrylyl-CoA: C25H36N7O17P3S + H2O: H2O -> (S)-3-hydroxy-isobutyryl-CoA: C25H38N7O18P3S in the CCO-CYTOSOL. Enoyl hydrase, no gene assigned.

Subsystem: L-valine degradation I